glycine betaine degradation I in an organism or community that the file does not name
Subsystem of GCA_013304445.1 (dienerlab/2026_strain_course), a genome-scale metabolic model of an organism or community that the file does not name. It holds 6 reactions and 2 genes.

reaction | equation | compartment | EC | gene rule | PMID
2-iminopropanoate deaminase | H2O + 2-iminiopropanoate -> Pyruvate + NH3 | cytosol | 3.5.99.10 | - | -
L-serine ammonia-lyase | L-Serine -> Pyruvate + NH3 | cytosol | 4.3.1.19 | JAAITA010000001_1_375 | -
L-Serine hydro-lyase (deaminating) | L-Serine <-> H2O + Dehydroalanine | cytosol | 4.3.1.17 | JAAITA010000001_1_375 | -
2-Aminoacrylate aminohydrolase | H2O + Dehydroalanine -> Pyruvate + NH3 | cytosol | 4.3.1.17 | JAAITA010000001_1_375 | -
5,10-Methylenetetrahydrofolate:glycine hydroxymethyltransferase | H2O + Glycine + 5-10-Methylenetetrahydrofolate <-> L-Serine + Tetrahydrofolate | cytosol | 2.1.2.1 | JAAITA010000003_1_154 | -
5,10-methylenetetrahydromethanopterin:glycine hydroxymethyltransferase | L-Serine + H4MPT -> H2O + Glycine + 5,10-Methylenetetrahydromethanopterin | cytosol | 2.1.2.1 | JAAITA010000003_1_154 | - Closed in the default model.